Reactions with no subsystem in Bacteroides sp. CAG:1076 (metagenomic species pangenome msp_0390) (part 1 of 3)
Subsystem of Gut microbiome atlas model msp_0390, a genome-scale metabolic model of Bacteroides sp. CAG:1076 (metagenomic species pangenome msp_0390). It holds 485 reactions.

- NADH + H+ + CoA-disulfide → NAD + 2 CoA in the cytosol. CoA:NAD+ oxidoreductase (EC 1.8.1.14), no gene assigned.
- Phosphate + PPi → H2O + Triphosphate in the cytosol. Triphosphate phosphohydrolase (EC 3.6.1.25, 3.6.1.1), no gene assigned.
- ADP + H+ + Triphosphate → ATP + PPi in the cytosol. ATP:polyphosphate phosphotransferase (EC 2.7.4.1), no gene assigned.
- AMP + H+ + Triphosphate ⇌ ADP + PPi in the cytosol. adenylate kinase (Inorganic triphosphate) (EC 2.7.4.3), no gene assigned.
- H2O + P1,P2-Bis(5'-adenosyl) triphosphate ⇌ ADP + AMP in the cytosol. (S)-Lactate adenylohydrolase (EC 3.6.1.29), no gene assigned.
- H2O + Adenosine 3-5-bisphosphate → Phosphate + AMP + H+ in the cytosol. Adenosine 3',5'-bisphosphate 3'(2')-phosphohydrolase (EC 3.1.3.7), no gene assigned.
- NH3 + S-Inosyl-L-homocysteine → H2O + S-Adenosyl-homocysteine + H+ in the cytosol. S-Adenosyl-L-homocysteine aminohydrolase (EC 3.5.4.28), no gene assigned.
- 2 S-Adenosyl-L-methionine + UroporphyrinogenIII ⇌ 2 S-Adenosyl-homocysteine + 4 H+ + Sirohydrochlorin in the cytosol. uroporphyrinogen methyltransferase (EC 2.1.1.107), no gene assigned.
- Fe2+ + Sirohydrochlorin ⇌ 2 H+ + Siroheme in the cytosol. sirohydrochlorin ferrochelatase, no gene assigned.
- 54.613 H2O + 59.98 ATP + 0.001787 NAD + 4.5e-05 NADH + 0.000335 NADPH + 0.000112 NADP + 0.000168 CoA + 0.01128 NH3 + 0.000223 FAD + 0.000223 Pyridoxal phosphate + 0.000223 S-Adenosyl-L-methionine + 0.000279 Acetyl-CoA + 0.2557 L-Glutamate + 0.000223 Heme + 0.003008 Mn2+ + 0.5953 Glycine + 0.003008 Zn2+ + 0.4991 L-Alanine + 0.2091 GTP + 0.3334 L-Lysine + 0.2342 L-Aspartate + 0.000223 GSH + 0.00376 Sulfate + 0.2874 L-Arginine + 0.1298 CTP + 0.2557 L-Glutamine + 0.2097 L-Serine + 0.000223 TPP + 0.003008 Cu2+ + 0.1493 L-Methionine + 0.1401 UTP + 0.004512 Ca2+ + 0.05523 L-Tryptophan + 0.18 L-Phenylalanine + 0.134 L-Tyrosine + 3.1e-05 Malonyl-CoA + 9.8e-05 Succinyl-CoA + 0.08899 L-Cysteine + 0.000223 Tetrahydrofolate + 0.004512 Cl- + 0.4378 L-Leucine + 0.02481 dATP + 0.03327 Putrescine + 0.0921 L-Histidine + 0.000223 5-10-Methylenetetrahydrofolate + 0.2148 L-Proline + 0.2342 L-Asparagine + 0.003008 Co2+ + 0.4119 L-Valine + 0.2465 L-Threonine + 0.000223 10-Formyltetrahydrofolate + 0.000223 Chorismate + 0.000223 Riboflavin + 0.02561 dGTP + 0.007519 Mg + 0.006744 Spermidine + 0.2823 L-Isoleucine + 0.000223 5-Methyltetrahydrofolate + 0.02561 dCTP + 0.02481 TTP + 0.000223 Siroheme + 5.5e-05 Bactoprenyl diphosphate + 0.006767 Fe2+ + 0.006767 fe3 + 0.001345 two linked disacharide tripeptide murein units (uncrosslinked, middle of chain) + 0.000605 two disacharide linked murein units, tripeptide crosslinked tetrapeptide (A2pm->D-ala) (middle of chain) + 0.005381 two linked disacharide tetrapeptide murein units (uncrosslinked, middle of chain) + 0.005448 two disacharide linked murein units, tetrapeptide corsslinked tetrapeptide (A2pm->D-ala) (middle of chain) + 0.000673 three disacharide linked murein units (tetrapeptide crosslinked tetrapeptide (A2pm->D-ala) & tetrapeptide corsslinked tetrapeptide (A2pm->D-ala)) (middle of chain) → 59.81 ADP + 58.8062 Phosphate + 0.7498 PPi + 59.81 H+ + Biomass in the cytosol. Biomass_Bacteria, no gene assigned.
- H2O + Acetamide → NH3 + Acetate in the cytosol. Acetamide amidohydrolase (EC 3.5.1.4), no gene assigned.
- D-mannose-6-phosphate ⇌ D-fructose-6-phosphate in the cytosol. D-Mannose-6-phosphate ketol-isomerase (EC 5.3.1.8), no gene assigned.
- PPi + D-fructose-6-phosphate → Phosphate + H+ + D-fructose-1,6-bisphosphate in the cytosol. Pyrophosphate:D-fructose-6-phosphate 1-phosphotransferase (EC 2.7.1.90), no gene assigned.
- CTP + D-fructose-6-phosphate → CDP + D-fructose-1,6-bisphosphate in the cytosol. CTP:D-fructose-6-phosphate 1-phosphotransferase (EC 2.7.1.11), no gene assigned.
- Phosphoenolpyruvate + CDP → Pyruvate + CTP in the cytosol. CTP:pyruvate O2-phosphotransferase (EC 2.7.1.40), no gene assigned.
- H2O + Cystathionine ⇌ NH3 + Pyruvate + Homocysteine in the cytosol. Cystathionine L-homocysteine-lyase (deaminating) (EC 4.4.1.8), no gene assigned.
- TPP + ALCTT ⇌ Pyruvate + 2-Hydroxyethyl-ThPP in the cytosol. 2-Acetolactate pyruvate-lyase (carboxylating) (EC 2.2.1.6), no gene assigned.
- CoA + Pyruvate + Oxidizedferredoxin → CO2 + Acetyl-CoA + H+ + Reducedferredoxin in the cytosol. rxn05938 (EC 1.2.7.1), no gene assigned.
- Acetyl-CoA + Maltose → CoA + Acetyl-maltose in the cytosol. Acetyl-CoA:maltose O-acetyltransferase (EC 2.3.1.79), no gene assigned.
- Acetyl-CoA + Chloramphenicol → CoA + Chloramphenicol 3-acetate in the cytosol. Acetyl-CoA:chloramphenicol O3-acetyltransferase (EC 2.3.1.28), no gene assigned.
- 14 NADPH + Acetyl-CoA + 20 H+ + 7 Malonyl-CoA → 6 H2O + 14 NADP + 8 CoA + 7 CO2 + Palmitate in the cytosol. KAS8 (EC 2.3.1.41), no gene assigned.
- 12 NADPH + Acetyl-CoA + 17 H+ + 6 Malonyl-CoA → 5 H2O + 12 NADP + 7 CoA + 6 CO2 + Myristic acid in the cytosol. b-ketoacyl synthetase (n-C14:0) (EC 2.3.1.41), no gene assigned.
- Acetyl-CoA + D-Amino acid → CoA + N-Acetyl-D-amino acid in the cytosol. Acetyl-CoA:D-amino-acid N-acetyltransferase (EC 2.3.1.36), no gene assigned.
- Acetyl-CoA + beta-D-Galactoside → CoA + 6-Acetyl-beta-D-galactoside in the cytosol. Acyl-CoA:beta-D-galactoside 6-acetyltransferase (EC 2.3.1.18), no gene assigned.
- Acetyl-CoA + Carboxybiotin-carboxyl-carrier protein → Malonyl-CoA + Holo-[carboxylase] in the cytosol. Acetyl-CoA:carbon-dioxide ligase (ADP-forming) (EC 6.4.1.2), no gene assigned.
- 10 NADPH + 14 H+ + 5 Malonyl-CoA + Isobutyryl-CoA → 4 H2O + 10 NADP + 6 CoA + 5 CO2 + fa1 in the cytosol. KAS1 (EC 2.3.1.41), no gene assigned.
- ATP + CoA + H+ + fa1 → PPi + AMP + fa1coa in the cytosol. FACOAL140(ISO) (EC 6.2.1.3), no gene assigned.
- Glycerol-3-phosphate + 0.1 Palmitoyl-CoA + 0.03 strcoa + 0.03 Myristoyl-CoA + 0.07 fa11coa + 0.17 fa12coa + 0.01 fa1coa + 0.2 fa3coa + 0.34 fa4coa + 0.05 fa6coa ⇌ CoA + 0.01 1ag3p_BS in the cytosol. G3POA_BS (EC 2.3.1.15), no gene assigned.
- Glycerol-3-phosphate + 0.1 Palmitoyl-CoA + 0.03 strcoa + 0.03 Myristoyl-CoA + 0.07 Iso-C17:0 CoA + 0.17 Anteiso-C17:0 CoA + 0.01 Iso-C14:0 CoA + 0.2 Iso-C15:0 CoA + 0.34 Anteiso-C15:0 CoA + 0.05 Iso-C16:0 CoA ⇌ CoA + 0.01 1ag3p_BS in the cytosol. glycerol-3-phosphate O-acyltransferase (EC 2.3.1.15), no gene assigned.
- Glycerol-3-phosphate + fa1coa → CoA + 1-isotetradecanoyl-sn-glycerol 3-phosphate in the cytosol. isotetradecanoyl-glycerol-3-phosphate O-acyltransferase (EC 2.3.1.15), no gene assigned.
- fa1coa + 1-isotetradecanoyl-sn-glycerol 3-phosphate → CoA + 1,2-diisotetradecanoyl-sn-glycerol 3-phosphate in the cytosol. isotetradecanoyl-1-acylglycerol-3-phosphate O-acyltransferase (EC 2.3.1.51), no gene assigned.
- CTP + 1,2-diisotetradecanoyl-sn-glycerol 3-phosphate ⇌ PPi + CDP-1,2-diisotetradecanoylglycerol in the cytosol. isotetradecanoyl-phosphatidate cytidylyltransferase (EC 2.7.7.41), no gene assigned.
- L-Serine + CDP-1,2-diisotetradecanoylglycerol → CMP + H+ + Diisotetradecanoylphosphatidylserine in the cytosol. isotetradecanoyl-CDPdiacylglycerol-serine O-phosphatidyltransferase (EC 2.7.8.8), no gene assigned.
- Glycerol-3-phosphate + CDP-1,2-diisotetradecanoylglycerol → CMP + Diisotetradecanoylphosphatidylglycerophosphate in the cytosol. isotetradecanoyl-CDPdiacylglycerol:sn-glycerol-3-phosphate 3-phosphatidyltransferase (EC 2.7.8.5), no gene assigned.
- H2O + Diisotetradecanoylphosphatidylglycerophosphate → Phosphate + H+ + Diisotetradecanoylphosphatidylglycerol in the cytosol. isotetradecanoyl-Phosphatidylglycerophosphate phosphohydrolase (EC 3.1.3.27), no gene assigned.
- ATP + CoA + H+ + fa1 → PPi + AMP + Iso-C14:0 CoA in the cytosol. fatty-acid--CoA ligase (Iso-C14:0) (EC 6.2.1.3), no gene assigned.
- 12 NADPH + 17 H+ + 6 Malonyl-CoA + Isovaleryl-CoA → 5 H2O + 12 NADP + 7 CoA + 6 CO2 + fa11 in the cytosol. KAS11 (EC 2.3.1.41), no gene assigned.
- ATP + CoA + H+ + fa11 → PPi + AMP + fa11coa in the cytosol. FACOAL170(ISO) (EC 6.2.1.3), no gene assigned.
- Glycerol-3-phosphate + fa11coa → CoA + 1-isoheptadecanoyl-sn-glycerol 3-phosphate in the cytosol. isoheptadecanoyl-glycerol-3-phosphate O-acyltransferase (EC 2.3.1.15), no gene assigned.
- fa11coa + 1-isoheptadecanoyl-sn-glycerol 3-phosphate → CoA + 1,2-diisoheptadecanoyl-sn-glycerol 3-phosphate in the cytosol. isoheptadecanoyl-1-acylglycerol-3-phosphate O-acyltransferase (EC 2.3.1.51), no gene assigned.
- CTP + 1,2-diisoheptadecanoyl-sn-glycerol 3-phosphate ⇌ PPi + CDP-1,2-diisoheptadecanoylglycerol in the cytosol. isoheptadecanoyl-phosphatidate cytidylyltransferase (EC 2.7.7.41), no gene assigned.
- L-Serine + CDP-1,2-diisoheptadecanoylglycerol → CMP + H+ + Diisoheptadecanoylphosphatidylserine in the cytosol. isoheptadecanoyl-CDPdiacylglycerol-serine O-phosphatidyltransferase (EC 2.7.8.8), no gene assigned.
- Glycerol-3-phosphate + CDP-1,2-diisoheptadecanoylglycerol → CMP + Diisoheptadecanoylphosphatidylglycerophosphate in the cytosol. isoheptadecanoyl-CDPdiacylglycerol:sn-glycerol-3-phosphate 3-phosphatidyltransferase (EC 2.7.8.5), no gene assigned.
- H2O + Diisoheptadecanoylphosphatidylglycerophosphate → Phosphate + H+ + Diisoheptadecanoylphosphatidylglycerol in the cytosol. isoheptadecanoyl-Phosphatidylglycerophosphate phosphohydrolase (EC 3.1.3.27), no gene assigned.
- ATP + CoA + H+ + fa11 → PPi + AMP + Iso-C17:0 CoA in the cytosol. fatty-acid--CoA ligase (Iso-C17:0) (EC 6.2.1.3), no gene assigned.
- 12 NADPH + 17 H+ + 6 Malonyl-CoA + 2-Methylbutyryl-CoA → 5 H2O + 12 NADP + 7 CoA + 6 CO2 + fa12 in the cytosol. KAS12 (EC 2.3.1.41), no gene assigned.
- ATP + CoA + H+ + fa12 → PPi + AMP + fa12coa in the cytosol. FACOAL170(anteiso) (EC 6.2.1.3), no gene assigned.
- Glycerol-3-phosphate + fa12coa → CoA + 1-anteisoheptadecanoyl-sn-glycerol 3-phosphate in the cytosol. anteisoheptadecanoyl-glycerol-3-phosphate O-acyltransferase (EC 2.3.1.15), no gene assigned.
- fa12coa + 1-anteisoheptadecanoyl-sn-glycerol 3-phosphate → CoA + 1,2-dianteisoheptadecanoyl-sn-glycerol 3-phosphate in the cytosol. anteisoheptadecanoyl-1-acylglycerol-3-phosphate O-acyltransferase (EC 2.3.1.51), no gene assigned.
- CTP + 1,2-dianteisoheptadecanoyl-sn-glycerol 3-phosphate ⇌ PPi + CDP-1,2-dianteisoheptadecanoylglycerol in the cytosol. anteisoheptadecanoyl-phosphatidate cytidylyltransferase (EC 2.7.7.41), no gene assigned.
- L-Serine + CDP-1,2-dianteisoheptadecanoylglycerol → CMP + H+ + Dianteisoheptadecanoylphosphatidylserine in the cytosol. anteisoheptadecanoyl-CDPdiacylglycerol-serine O-phosphatidyltransferase (EC 2.7.8.8), no gene assigned.
- Glycerol-3-phosphate + CDP-1,2-dianteisoheptadecanoylglycerol → CMP + Dianteisoheptadecanoylphosphatidylglycerophosphate in the cytosol. anteisoheptadecanoyl-CDPdiacylglycerol:sn-glycerol-3-phosphate 3-phosphatidyltransferase (EC 2.7.8.5), no gene assigned.
- H2O + Dianteisoheptadecanoylphosphatidylglycerophosphate → Phosphate + H+ + Dianteisoheptadecanoylphosphatidylglycerol in the cytosol. anteisoheptadecanoyl-Phosphatidylglycerophosphate phosphohydrolase (EC 3.1.3.27), no gene assigned.
- ATP + CoA + H+ + fa12 → PPi + AMP + Anteiso-C17:0 CoA in the cytosol. fatty-acid--CoA ligase (anteiso-C17:0) (EC 6.2.1.3), no gene assigned.
- 10 NADPH + 14 H+ + 5 Malonyl-CoA + Isovaleryl-CoA → 4 H2O + 10 NADP + 6 CoA + 5 CO2 + fa3 in the cytosol. KAS3 (EC 2.3.1.41), no gene assigned.
- ATP + CoA + H+ + fa3 → PPi + AMP + fa3coa in the cytosol. FACOAL150(ISO) (EC 6.2.1.3), no gene assigned.
- Glycerol-3-phosphate + fa3coa → CoA + 1-isopentadecanoyl-sn-glycerol 3-phosphate in the cytosol. isopentadecanoyl-glycerol-3-phosphate O-acyltransferase (EC 2.3.1.15), no gene assigned.
- fa3coa + 1-isopentadecanoyl-sn-glycerol 3-phosphate → CoA + 1,2-diisopentadecanoyl-sn-glycerol 3-phosphate in the cytosol. isopentadecanoyl-1-acylglycerol-3-phosphate O-acyltransferase (EC 2.3.1.51), no gene assigned.
- CTP + 1,2-diisopentadecanoyl-sn-glycerol 3-phosphate ⇌ PPi + CDP-1,2-diisopentadecanoylglycerol in the cytosol. isopentadecanoyl-phosphatidate cytidylyltransferase (EC 2.7.7.41), no gene assigned.
- L-Serine + CDP-1,2-diisopentadecanoylglycerol → CMP + H+ + Diisopentadecanoylphosphatidylserine in the cytosol. isopentadecanoyl-CDPdiacylglycerol-serine O-phosphatidyltransferase (EC 2.7.8.8), no gene assigned.
- Glycerol-3-phosphate + CDP-1,2-diisopentadecanoylglycerol → CMP + Diisopentadecanoylphosphatidylglycerophosphate in the cytosol. isopentadecanoyl-CDPdiacylglycerol:sn-glycerol-3-phosphate 3-phosphatidyltransferase (EC 2.7.8.5), no gene assigned.
- H2O + Diisopentadecanoylphosphatidylglycerophosphate → Phosphate + H+ + Diisopentadecanoylphosphatidylglycerol in the cytosol. isopentadecanoyl-Phosphatidylglycerophosphate phosphohydrolase (EC 3.1.3.27), no gene assigned.
- ATP + CoA + H+ + fa3 → PPi + AMP + Iso-C15:0 CoA in the cytosol. fatty-acid--CoA ligase (Iso-C15:0) (EC 6.2.1.3), no gene assigned.
- 10 NADPH + 14 H+ + 5 Malonyl-CoA + 2-Methylbutyryl-CoA → 4 H2O + 10 NADP + 6 CoA + 5 CO2 + fa4 in the cytosol. KAS4 (EC 2.3.1.41), no gene assigned.
- ATP + CoA + H+ + fa4 → PPi + AMP + fa4coa in the cytosol. FACOAL150(anteiso) (EC 6.2.1.3), no gene assigned.
- Glycerol-3-phosphate + fa4coa → CoA + 1-anteisopentadecanoyl-sn-glycerol 3-phosphate in the cytosol. anteisopentadecanoyl-glycerol-3-phosphate O-acyltransferase (EC 2.3.1.15), no gene assigned.
- fa4coa + 1-anteisopentadecanoyl-sn-glycerol 3-phosphate → CoA + 1,2-dianteisopentadecanoyl-sn-glycerol 3-phosphate in the cytosol. anteisopentadecanoyl-1-acylglycerol-3-phosphate O-acyltransferase (EC 2.3.1.51), no gene assigned.
- CTP + 1,2-dianteisopentadecanoyl-sn-glycerol 3-phosphate ⇌ PPi + CDP-1,2-dianteisopentadecanoylglycerol in the cytosol. anteisopentadecanoyl-phosphatidate cytidylyltransferase (EC 2.7.7.41), no gene assigned.
- L-Serine + CDP-1,2-dianteisopentadecanoylglycerol → CMP + H+ + Dianteisopentadecanoylphosphatidylserine in the cytosol. anteisopentadecanoyl-CDPdiacylglycerol-serine O-phosphatidyltransferase (EC 2.7.8.8), no gene assigned.
- Glycerol-3-phosphate + CDP-1,2-dianteisopentadecanoylglycerol → CMP + Dianteisopentadecanoylphosphatidylglycerophosphate in the cytosol. anteisopentadecanoyl-CDPdiacylglycerol:sn-glycerol-3-phosphate 3-phosphatidyltransferase (EC 2.7.8.5), no gene assigned.
- H2O + Dianteisopentadecanoylphosphatidylglycerophosphate → Phosphate + H+ + Dianteisopentadecanoylphosphatidylglycerol in the cytosol. anteisopentadecanoyl-Phosphatidylglycerophosphate phosphohydrolase (EC 3.1.3.27), no gene assigned.
- ATP + CoA + H+ + fa4 → PPi + AMP + Anteiso-C15:0 CoA in the cytosol. fatty-acid--CoA ligase (anteiso-C15:0) (EC 6.2.1.3), no gene assigned.
- 12 NADPH + 17 H+ + 6 Malonyl-CoA + Isobutyryl-CoA → 5 H2O + 12 NADP + 7 CoA + 6 CO2 + fa6 in the cytosol. KAS6 (EC 2.3.1.41), no gene assigned.
- ATP + CoA + H+ + fa6 → PPi + AMP + fa6coa in the cytosol. FACOAL160(ISO) (EC 6.2.1.3), no gene assigned.
- Glycerol-3-phosphate + fa6coa → CoA + 1-isohexadecanoyl-sn-glycerol 3-phosphate in the cytosol. isohexadecanoyl-glycerol-3-phosphate O-acyltransferase (EC 2.3.1.15), no gene assigned.
- fa6coa + 1-isohexadecanoyl-sn-glycerol 3-phosphate → CoA + 1,2-diisohexadecanoyl-sn-glycerol 3-phosphate in the cytosol. isohexadecanoyl-1-acylglycerol-3-phosphate O-acyltransferase (EC 2.3.1.51), no gene assigned.
- CTP + 1,2-diisohexadecanoyl-sn-glycerol 3-phosphate ⇌ PPi + CDP-1,2-diisohexadecanoylglycerol in the cytosol. isohexadecanoyl-phosphatidate cytidylyltransferase (EC 2.7.7.41), no gene assigned.
- L-Serine + CDP-1,2-diisohexadecanoylglycerol → CMP + H+ + Diisohexadecanoylphosphatidylserine in the cytosol. isohexadecanoyl-CDPdiacylglycerol-serine O-phosphatidyltransferase (EC 2.7.8.8), no gene assigned.
- Glycerol-3-phosphate + CDP-1,2-diisohexadecanoylglycerol → CMP + Diisohexadecanoylphosphatidylglycerophosphate in the cytosol. isohexadecanoyl-CDPdiacylglycerol:sn-glycerol-3-phosphate 3-phosphatidyltransferase (EC 2.7.8.5), no gene assigned.
- H2O + Diisohexadecanoylphosphatidylglycerophosphate → Phosphate + H+ + Diisohexadecanoylphosphatidylglycerol in the cytosol. isohexadecanoyl-Phosphatidylglycerophosphate phosphohydrolase (EC 3.1.3.27), no gene assigned.
- ATP + CoA + H+ + fa6 → PPi + AMP + Iso-C16:0 CoA in the cytosol. fatty-acid--CoA ligase (Iso-C16:0) (EC 6.2.1.3), no gene assigned.
- 11 NADPH + 16 H+ + 6 Malonyl-CoA + 2-Methylbutyryl-CoA ⇌ 5 H2O + 11 NADP + 7 CoA + 6 CO2 + Fatty acid (Anteiso-C17:1) in the cytosol. b-ketoacyl synthetase (Anteiso-C17:1) (EC 2.3.1.41), no gene assigned.
- ATP + CoA + Fatty acid (Anteiso-C17:1) → PPi + AMP + Anteiso-C17:1 CoA in the cytosol. fatty-acid--CoA ligase (anteiso-C17:1) (EC 6.2.1.3), no gene assigned.
- 16 NADPH + Acetyl-CoA + 23 H+ + 8 Malonyl-CoA → 7 H2O + 16 NADP + 9 CoA + 8 CO2 + ocdca in the cytosol. b-ketoacyl synthetase (n-C18:0) (EC 2.3.1.41), no gene assigned.
- ATP + CoA + H+ + ocdca → PPi + AMP + strcoa in the cytosol. fatty-acid-CoA ligase (octadecanoate transport via vectoral Co-A coupling) (EC 6.2.1.3), no gene assigned.
- strcoa + 1-octadecanoyl-sn-glycerol 3-phosphate → CoA + 1,2-dioctadecanoyl-sn-glycerol 3-phosphate in the cytosol. stearoyl-1-acylglycerol-3-phosphate O-acyltransferase (EC 2.3.1.51), no gene assigned.
- CTP + 1,2-dioctadecanoyl-sn-glycerol 3-phosphate ⇌ PPi + CDP-1,2-dioctadecanoylglycerol in the cytosol. CDP-diacylglycerol synthetase (n-C18:0) (EC 2.7.7.41), no gene assigned.
- Glycerol-3-phosphate + CDP-1,2-dioctadecanoylglycerol ⇌ CMP + Phosphatidylglycerophosphate dioctadecanoyl in the cytosol. Phosphatidylglycerol synthase (n-C18:0) (EC 2.7.8.5), no gene assigned.
- H2O + Phosphatidylglycerophosphate dioctadecanoyl → Phosphate + H+ + Phosphatidylglycerol dioctadecanoyl in the cytosol. phosphatidylglycerol phosphate phosphatase (n-C18:0) (EC 3.1.3.27), no gene assigned.
- L-Serine + CDP-1,2-dioctadecanoylglycerol → CMP + H+ + phosphatidylserine dioctadecanoyl in the cytosol. Phosphatidylserine syntase (n-C18:0) (EC 2.7.8.8), no gene assigned.
- 2 H+ + phosphatidylserine dioctadecanoyl ⇌ CO2 + phosphatidylethanolamine dioctadecanoyl in the cytosol. Phosphatidylserine decarboxylase (n-C18:0) (EC 4.1.1.65), no gene assigned.
- 15 NADPH + Acetyl-CoA + 22 H+ + 8 Malonyl-CoA → 7 H2O + 15 NADP + 9 CoA + 8 CO2 + octadecenoate in the cytosol. b-ketoacyl synthetase (n-C18:1) (EC 2.3.1.41), no gene assigned.
- ATP + CoA + H+ + octadecenoate → PPi + AMP + Octadecenoyl-CoA in the cytosol. fatty-acid-CoA ligase (octadecenoate transport via vectoral Co-A coupling) (EC 6.2.1.3), no gene assigned.
- 11 NADPH + 16 H+ + 6 Malonyl-CoA + Isobutyryl-CoA ⇌ 5 H2O + 11 NADP + 7 CoA + 6 CO2 + Fatty acid (Iso-C16:1) in the cytosol. b-ketoacyl synthetase (Iso-C16:1) (EC 2.3.1.41), no gene assigned.
- ATP + CoA + Fatty acid (Iso-C16:1) → PPi + AMP + Iso-C16:1 CoA in the cytosol. fatty-acid--CoA ligase (Iso-C16:1) (EC 6.2.1.3), no gene assigned.
- 13 NADPH + Acetyl-CoA + 19 H+ + 7 Malonyl-CoA → 6 H2O + 13 NADP + 8 CoA + 7 CO2 + hexadecenoate in the cytosol. b-ketoacyl synthetase (n-C16:1) (EC 2.3.1.41), no gene assigned.
- ATP + CoA + H+ + hexadecenoate → PPi + AMP + Hexadecenoyl-CoA in the cytosol. fatty-acid-CoA ligase (hexadecenoate transport via vectoral Co-A coupling) (EC 6.2.1.3), no gene assigned.
- 11 NADPH + 16 H+ + 6 Malonyl-CoA + Isovaleryl-CoA ⇌ 5 H2O + 11 NADP + 7 CoA + 6 CO2 + Fatty acid (Iso-C17:1) in the cytosol. b-ketoacyl synthetase (Iso-C17:1) (EC 2.3.1.41), no gene assigned.
- ATP + CoA + Fatty acid (Iso-C17:1) → PPi + AMP + Iso-C17:1 CoA in the cytosol. fatty-acid--CoA ligase (Iso-C17:1) (EC 6.2.1.3), no gene assigned.
- ATP + H2CO3 + Holo-[carboxylase] ⇌ ADP + Phosphate + H+ + Carboxybiotin-carboxyl-carrier protein in the cytosol. biotin-carboxyl-carrier-protein:carbon-dioxide ligase (ADP-forming) (EC 6.3.4.14), no gene assigned.
- Acetyl-CoA + Heparan sulfate alpha-D-glucosaminide ⇌ CoA + Heparan sulfate N-acetyl-alpha-D-glucosaminide in the cytosol. Acetyl-CoA:heparan-alpha-D-glucosaminide N-acetyltransferase (EC 2.3.1.78), no gene assigned.
- Acetyl-CoA + D-Glucose → CoA + 6-Acetyl-D-glucose in the cytosol. D-glucose O-acetyltransferase (EC 2.3.1.79), no gene assigned.
- Acetyl-CoA + Spermidine → CoA + H+ + N8-Acetylspermidine in the cytosol. Spermidine acetyltransferase (N8) (EC 2.3.1.57), no gene assigned.
- 2 Acetyl-CoA + Spermine → 2 CoA + 2 H+ + N1,N12-Diacetylspermine in the cytosol. Spermidine acetyltransferase (spermine) (EC 2.3.1.57), no gene assigned.
- Acetyl-CoA + Phosphinothricin ⇌ CoA + N-Acetylphinothricin in the cytosol. acetyl-CoA:phosphinothricin N-acetyltransferase (EC 2.3.1.183), no gene assigned.
- 2 L-Glutamate + Oxidizedferredoxin ⇌ 2-Oxoglutarate + L-Glutamine + 2 H+ + Reducedferredoxin in the cytosol. L-Glutamate:ferredoxin oxidoreductase (transaminating) (EC 1.4.7.1), no gene assigned.
- 2-Oxoglutarate + 4-Hydroxy-L-glutamate ⇌ L-Glutamate + 4-Hydroxy-2-oxoglutarate in the cytosol. 4-Hydroxy-L-glutamate:2-oxoglutarate aminotransferase (EC 2.6.1.23, 2.6.1.1), no gene assigned.
- ATP + L-Glutamate + 10-Formyltetrahydrofolate → ADP + Phosphate + H+ + 10-Formyl-THF-L-glutamate in the cytosol. 10-Formyltetrahydrofolate:L-glutamate ligase (ADP-forming) (EC 6.3.2.12, 6.3.2.17), no gene assigned.
- ATP + L-Glutamate + 10-Formyl-THF-L-glutamate → ADP + Phosphate + H+ + 10-Formyl-THF-polyglutamate in the cytosol. 10-Formyltetrahydrofolyl L-glutamate:L-glutamate gamma-ligase (EC 6.3.2.17), no gene assigned.
- 2-Oxoglutarate + D-Lysine ⇌ L-Glutamate + 2-Oxo-6-aminocaproate in the cytosol. D-Lysine:2-oxoglutarate aminotransferase (EC 2.6.1.21), no gene assigned.
- NADPH + CO2 + 2-Oxoglutarate → NADP + 2 H+ + Oxalosuccinate in the cytosol. Oxalosuccinate:NADP+ oxidoreductase (decarboxylating) (EC 1.1.1.42), no gene assigned.
- CO2 + H+ + Succinyl-CoA + Reducedferredoxin ⇌ CoA + 2-Oxoglutarate + Oxidizedferredoxin in the cytosol. 2-oxoglutarate synthase (rev) (EC 1.2.7.3), no gene assigned.
- NADH + 2-Oxoglutarate + H+ → NAD + 2-Hydroxyglutarate in the cytosol. rxn11732 (EC 1.1.1.95), no gene assigned.
- 2 Oxidizedferredoxin + H2 → 2 H+ + 2 Reducedferredoxin in the cytosol. Reduced ferredoxin:H+ oxidoreductase (EC 1.12.7.2), no gene assigned.
- NADP + H+ + Reducedferredoxin ⇌ NADPH + Oxidizedferredoxin in the cytosol. Ferredoxin:NADP+ oxidoreductase (EC 1.18.1.2), no gene assigned.
- CoA + 2-Oxobutyrate + Oxidizedferredoxin ⇌ CO2 + H+ + Propionyl-CoA + Reducedferredoxin in the cytosol. 2-oxobutanoate:ferredoxin 2-oxidoreductase (CoA-propionylating) (EC 1.2.7.1, 1.2.7.2), no gene assigned.
- Pyruvate + H+ + Protein N-pros-phosphohistidine → Phosphoenolpyruvate + Protein histidine in the cytosol. Phosphoenolpyruvate:protein-L-histidine N-pros-phosphotransferase (EC 2.7.3.9), no gene assigned.
- UDP + Phosphoenolpyruvate → Pyruvate + UTP in the cytosol. UTP:pyruvate O2-phosphotransferase (EC 2.7.1.40), no gene assigned.
- CoA + Pyruvate + FMN + H+ → CO2 + Acetyl-CoA + FMNH2 in the cytosol. PDH2 (EC 1.2.7.1), no gene assigned.
- 5-10-Methylenetetrahydrofolate + dUMP + FMNH2 ⇌ FMN + Tetrahydrofolate + dTMP in the cytosol. TMDSf (EC 2.1.1.45), no gene assigned.
- NAD + Tetrahydrofolate → NADH + 3 H+ + Folate in the cytosol. 5,6,7,8-Tetrahydrofolate:NAD+ oxidoreductase (EC 1.5.1.3), no gene assigned.
- NADP + Tetrahydrofolate → NADPH + 3 H+ + Folate in the cytosol. 5,6,7,8-Tetrahydrofolate:NADP+ oxidoreductase (EC 1.5.1.3), no gene assigned.
- Tetrahydrofolate + S-aminomethyldihydrolipoamide ⇌ NH3 + 5-10-Methylenetetrahydrofolate + Dihydrolipoamide in the cytosol. glycine-cleavage system (lipoamide) irreversible, mitochondrial (EC 2.1.2.10), no gene assigned.
- 5-10-Methylenetetrahydrofolate + FADH2 ⇌ FAD + 5-Methyltetrahydrofolate in the cytosol. 5-Methyltetrahyfrofolate:(acceptor) oxidoreductase (EC 1.5.1.20, 1.7.99.5), no gene assigned.
- NAD + Dihydrolipoamide ⇌ NADH + H+ + Lipoamide in the cytosol. Dihydrolipoamide:NAD+ oxidoreductase (EC 1.8.1.4), no gene assigned.
- Glycine + H+ + Lipoamide ⇌ CO2 + S-aminomethyldihydrolipoamide in the cytosol. glycine-cleavage complex (lipoamide), mitochondrial (EC 1.4.4.2), no gene assigned.
- 4-oxalcitromalate ⇌ Pyruvate + Oxaloacetate in the cytosol. 4-oxalcitromalate aldolase (EC 4.1.3.17), no gene assigned.
- Pyruvate + dCTP ⇌ Phosphoenolpyruvate + dCDP in the cytosol. rxn90004 (EC 2.7.1.40), no gene assigned.
- Phosphoenolpyruvate + IDP → Pyruvate + ITP in the cytosol. ITP:pyruvate O2-phosphotransferase (EC 2.7.1.40), no gene assigned.
- Pyruvate + TTP ⇌ Phosphoenolpyruvate + dTDP in the cytosol. rxn90005 (EC 2.7.1.40), no gene assigned.
- ITP + D-fructose-6-phosphate → IDP + D-fructose-1,6-bisphosphate in the cytosol. ITP:D-fructose-6-phosphate 1-phosphotransferase (EC 2.7.1.11), no gene assigned.
- AMP + ITP ⇌ ADP + IDP in the cytosol. adentylate kinase (ITP) (EC 2.7.4.3), no gene assigned.
- ITP + Sedoheptulose7-phosphate → IDP + Sedoheptulose 1,7-bisphosphate in the cytosol. ITP:Sedoheptulose 7-phosphate 1-phosphotransferase (EC 2.7.1.11), no gene assigned.
- UTP + D-fructose-6-phosphate → UDP + D-fructose-1,6-bisphosphate in the cytosol. UTP:D-fructose-6-phosphate 1-phosphotransferase (EC 2.7.1.11), no gene assigned.
- UTP + Sedoheptulose7-phosphate → UDP + Sedoheptulose 1,7-bisphosphate in the cytosol. UTP:Sedoheptulose 7-phosphate 1-phosphotransferase (EC 2.7.1.11), no gene assigned.
- UTP + N-Acetyl-D-glucosamine1-phosphate ⇌ PPi + UDP-N-acetyl-D-galactosamine in the cytosol. UDP-N-acetylglucosamine diphosphorylase (EC 2.7.7.23), no gene assigned.
- H2O + UDP-N-acetyl-D-galactosamine → UMP + N-Acetyl-D-galactosamine 1-phosphate in the cytosol. UDP-N-acetyl-D-galactosamine pyrophosphohydrolase (periplasm) (EC 3.6.1.45), no gene assigned.
- Undecaprenylphosphate + UDP-N-acetylmuramoyl-L-alanyl-D-glutamyl-L-lysyl-D-alanyl-D-alanine ⇌ UMP + N-acetylmuramoyl-L-alanyl-D-glutamyl-L-lysyl-D-alanyl-D-alanine-diphosphoundecaprenol in the cytosol. UDPMurAc(oyl-L-Ala-D-gamma-Glu-L-Lys-D-Ala-D-Ala):undecaprenyl- (EC 2.7.8.13), no gene assigned.
- UDP-N-acetylglucosamine + N-acetylmuramoyl-L-alanyl-D-glutamyl-L-lysyl-D-alanyl-D-alanine-diphosphoundecaprenol ⇌ UDP + Undecaprenyl-diphospho-N-acetylmuramoyl-(N-acetylglucosamine)-L-alanyl-D-glutamyl-L-lysyl-D-alanyl-D-alanine in the cytosol. UDP-N-acetylglucosamine-N-acetylmuramyl-(pentapeptide)pyrophosphoryl-undecaprenol N-acetylglucosamine transferase (EC 2.4.1.227), no gene assigned.
- ATP + NH3 + Undecaprenyl-diphospho-N-acetylmuramoyl-(N-acetylglucosamine)-L-alanyl-D-glutamyl-L-lysyl-D-alanyl-D-alanine → ADP + Phosphate + H+ + Undecaprenyl-diphospho-N-acetylmuramoyl-(N-acetylglucosamine)-L-alanyl-D-glutaminyl-L-lysyl-D-alanyl-D-alanine in the cytosol. Undecaprenyl-diphospho-N-acetylmuramoyl-(N-acetylglucosamine)- (EC 6.3.1.2), no gene assigned.
- H2O + N-Acetyl-D-galactosamine 1-phosphate → Phosphate + H+ + N-Acetyl-D-chondrosamine in the cytosol. N-acetyl-D-galactosamine 1-phosphatase (periplasm) (EC 3.1.3.10), no gene assigned.
- 2-Oxobutyrate + 2-Hydroxyethyl-ThPP → TPP + 2-Aceto-2-hydroxybutanoate in the cytosol. (S)-2-Aceto-2-hydroxybutanoate pyruvate-lyase (carboxylating) (EC 2.2.1.6), no gene assigned.
- TPP + D-Xylulose5-phosphate ⇌ Glyceraldehyde3-phosphate + 2-(1,2-Dihydroxyethyl)-TPP in the cytosol. D-xylulose-5-phosphate:thiamin diphosphate (EC 2.2.1.1, 2.2.1.3), no gene assigned.
- TPP + Sedoheptulose7-phosphate ⇌ ribose-5-phosphate + 2-(1,2-Dihydroxyethyl)-TPP in the cytosol. D-Sedoheptulose-7-phosphate:thiamin diphosphate (EC 2.2.1.1), no gene assigned.
- 2 H2O + TPP → 2 Phosphate + 2 H+ + Thiamin in the cytosol. thiamin diphosphatase, extracellular (EC 3.1.3.2), no gene assigned.
- CTP + Sedoheptulose7-phosphate → CDP + Sedoheptulose 1,7-bisphosphate in the cytosol. CTP:Sedoheptulose 7-phosphate 1-phosphotransferase (EC 2.7.1.11), no gene assigned.
- CTP + 1,2-didodecanoyl-sn-glycerol 3-phosphate ⇌ PPi + CDP-1,2-didodecanoylglycerol in the cytosol. CDP-diacylglycerol synthetase (n-C12:0) (EC 2.7.7.41), no gene assigned.
- Glycerol-3-phosphate + CDP-1,2-didodecanoylglycerol ⇌ CMP + Phosphatidylglycerophosphate didodecanoyl in the cytosol. Phosphatidylglycerol synthase (n-C12:0) (EC 2.7.8.5), no gene assigned.
- H2O + Phosphatidylglycerophosphate didodecanoyl → Phosphate + H+ + Phosphatidylglycerol didodecanoyl in the cytosol. phosphatidylglycerol phosphate phosphatase (n-C14:0) (EC 3.1.3.27), no gene assigned.
- L-Serine + CDP-1,2-didodecanoylglycerol → CMP + H+ + phosphatidylserine didodecanoyl in the cytosol. Phosphatidylserine syntase (n-C12:0) (EC 2.7.8.8), no gene assigned.
- 2 H+ + phosphatidylserine didodecanoyl ⇌ CO2 + phosphatidylethanolamine didodecanoyl in the cytosol. Phosphatidylserine decarboxylase (n-C12:0) (EC 4.1.1.65), no gene assigned.
- CTP + 1,2-ditetradecanoyl-sn-glycerol 3-phosphate ⇌ PPi + CDP-1,2-ditetradecanoylglycerol in the cytosol. CDP-diacylglycerol synthetase (n-C14:0) (EC 2.7.7.41), no gene assigned.
- Glycerol-3-phosphate + CDP-1,2-ditetradecanoylglycerol ⇌ CMP + Phosphatidylglycerophosphate ditetradecanoyl in the cytosol. Phosphatidylglycerol synthase (n-C14:0) (EC 2.7.8.5), no gene assigned.
- H2O + Phosphatidylglycerophosphate ditetradecanoyl → Phosphate + H+ + Phosphatidylglycerol ditetradecanoyl in the cytosol. phosphatidylglycerol phosphate phosphatase (n-C14:0) (EC 3.1.3.27), no gene assigned.
- L-Serine + CDP-1,2-ditetradecanoylglycerol → CMP + H+ + phosphatidylserine ditetradecanoyl in the cytosol. Phosphatidylserine syntase (n-C14:0) (EC 2.7.8.8), no gene assigned.
- 2 H+ + phosphatidylserine ditetradecanoyl ⇌ CO2 + phosphatidylethanolamine ditetradecanoyl in the cytosol. Phosphatidylserine decarboxylase (n-C14:0) (EC 4.1.1.65), no gene assigned.